One subsystem of AGORA2 Fusobacterium nucleatum subsp nucleatum ATCC 23726, a genome-scale metabolic model of Fusobacterium nucleatum subsp nucleatum ATCC 23726, version 2.01: 8 reactions and 10 genes.

1. 2-Hydroxybutyrate:NAD+ Oxidoreductase, EC 1.1.1.27
   2-Hydroxybutyrate + NAD+ <=> 2-Oxobutanoate + H+ + NADH  (cytosol)
   Genes: C4N14_RS06290 or WP_005903117.1
   Rhea 36374; KEGG R01000; MetaNetX MNXR94796

2. 2-Oxobutanoate formate lyase, EC 2.3.1.54
   2-Oxobutanoate + CoA => Formate + Propanoyl-CoA  (cytosol)
   Genes: C4N14_RS04685
   MetaNetX MNXR3938

3. Phosphate acetyltransferase, EC 2.3.1.8
   phosphate + Propanoyl-CoA => CoA + Propanoyl phosphate  (cytosol)
   Genes: WP_080550080.1 or C4N14_RS06275
   MetaNetX MNXR4501

4. Propionate kinase, EC 2.7.2.1
   ADP + Propanoyl phosphate <=> ATP + Propionate  (cytosol)
   Genes: C4N14_RS06280 or WP_005903121.1
   MetaNetX MNXR4375

5. S 2 Methyl 3 oxopropanoyl CoA pyruvate carboxyltransferase
   (S)-methylmalonyl-CoA(5-) + Pyruvate <=> Oxaloacetate + Propanoyl-CoA  (cytosol)
   Genes: C4N14_RS10095
   MetaNetX MNXR84576

6. Malonyl CoA pyruvate carboxytransferase
   Malonyl-CoA + Pyruvate <=> Acetyl-CoA + Oxaloacetate  (cytosol)
   Genes: C4N14_RS10095
   MetaNetX MNXR14578

7. Acetoacetyl Coenzyme A:Acetate Coa-Transferase, EC 6.2.1.16
   Acetoacetate + ATP + CoA => Acetoacetyl-CoA + AMP + Diphosphate  (cytosol)
   Genes: WP_005902866.1 and unknown gene
   Rhea 16120; KEGG R01357; MetaNetX MNXR95136

8. methylisocitrate lyase, EC 4.1.3.30
   (2S,3R)-3-hydroxybutane-1,2,3-tricarboxylate <=> Pyruvate + Succinate  (cytosol)
   Genes: C4N14_RS04010
   MetaNetX MNXR3442

Subsystem: Propanoate metabolism